One subsystem of BiGGr 562_29111, a genome-scale metabolic model of Escherichia coli (genome 562.29111): 9 reactions and 11 genes.
The model file names no subsystems; reactions are grouped by the subsystem or pathway that their identifiers have in BiGG, VMH, KEGG or MetaCyc, so a group may be only a fragment of its pathway.

- glycerone phosphate(2-) -> methylglyoxal + phosphate in the cytosol. methylglyoxal synthase (EC 4.2.3.3), encoded by GABKBJOC_04333. Rhea 17937.
- glutathionate(1-) + methylglyoxal -> (R)-S-lactoylglutathionate(1-) in the cytosol. lactoylglutathione lyase (EC 4.4.1.5), encoded by GABKBJOC_05247. Rhea 19069.
- H2O + (R)-S-lactoylglutathionate(1-) -> glutathionate(1-) + hydron + (R)-lactate in the cytosol. hydroxyacylglutathione hydrolase (EC 3.1.2.6), encoded by GABKBJOC_03378. Rhea 25245.
- hydron + methylglyoxal + NADPH(4-) -> hydroxyacetone + NADP(3-) in the cytosol. aldose reductase (methylglyoxal) (EC 1.1.1, 1.1.1.-), encoded by GABKBJOC_01518 or GABKBJOC_03373 or GABKBJOC_05118 or GABKBJOC_01509 or GABKBJOC_03517. Rhea 27986.
- hydron + methylglyoxal + NADPH(4-) -> (S)-lactaldehyde + NADP(3-) in the cytosol. L-Lactaldehyde:NADP+ 1-oxidoreductase (EC 1.1.1.283, 1.2.1.49), no gene assigned. Rhea 21748.
- hydron + methylglyoxal + NADH(2-) -> (R)-lactaldehyde + NAD(1-) in the cytosol. D-Lactaldehyde:NAD+ 1-oxidoreductase (EC 1.1.1.78, 1.1.1.79), encoded by GABKBJOC_02589. Rhea 24528.
- hydron + methylglyoxal + NADH(2-) -> hydroxyacetone + NAD(1-) in the cytosol. aldose reductase (methylglyoxal) (nadh), encoded by GAP. Rhea 35615.
- H2O + methylglyoxal -> hydron + (R)-lactate in the cytosol. glyoxalase III (EC 4.2.1.130), encoded by GABKBJOC_00203. Rhea 27754.
- ammonioacetone + H2O + dioxygen -> hydrogen peroxide + methylglyoxal + ammonium in the cytosol. Aminoacetone:oxygen oxidoreductase(deaminating)(flavin-containing) (EC 1.4.3.21, 1.4.3.4, 1.4.3.6), no gene assigned. Rhea 28186.

Subsystem: Methylglyoxal Metabolism